One subsystem of Path2Models BMID000000141428, a genome-scale metabolic model of Bordetella pertussis (strain Tohama I / ATCC BAA-589 / NCTC 13251): 26 reactions and 51 genes.
The model assigns no subsystems; reactions are grouped by the KEGG pathway of their KEGG reaction, so a group may be only a fragment of its pathway. Arrows are two-way because the pipeline did not curate directions.

reaction | equation | compartment | EC | gene rule | PMID
10-Formyltetrahydrofolate:L-methionyl-tRNA N-formyltransferase | (6S)-5,6,7,8-tetrahydrofolate + N-formylmethionyl-tRNA(fMet) <-> 10-formyltetrahydrofolate(2-) + Met-tRNA(Met) | intracellular | 2.1.2.9 | BP0551 | -
L-Methionine:tRNAMet ligase (AMP-forming) | H(+) + diphosphate(3-) + AMP + Met-tRNA(Met) <-> ATP + L-methionine zwitterion + tRNA(Met) | intracellular | 6.1.1.10 | BP0180 or MetaCyc_BP0180_MONOMER | -
L-Cysteine:tRNA(Cys) ligase (AMP-forming) | H(+) + ATP + L-cysteine zwitterion + tRNA(Cys) <-> diphosphate(3-) + AMP + L-cysteinyl-tRNA(Cys) | intracellular | 6.1.1.16 | BP1908 or MetaCyc_BP1908_MONOMER | -
L-glutamate:tRNA(Glu) ligase (AMP-forming) | ATP + L-glutamate + tRNA(Glu) <-> diphosphate(3-) + AMP + L-glutamyl-tRNA(Glu) | intracellular | 6.1.1.17, 6.1.1.24 | BP2978 or MetaCyc_BP2978_MONOMER | -
Glu-tRNA(Gln):L-glutamine amido-ligase(ADP-forming) | H2O + ATP + L-glutamine zwitterion + L-glutamyl-tRNA(Glu) <-> 2 H(+) + ADP + L-glutamate + Gln-tRNA(Gln) + phosphate | intracellular | 6.3.5.7 | BP0371 or BP0372 or BP0373 or BP1874 or BP3426 or MetaCyc_BP0371_MONOMER or MetaCyc_BP0372_MONOMER or MetaCyc_BP0373_MONOMER | -
L-Glutamine:tRNA(Gln) ligase (AMP-forming) | H(+) + diphosphate(3-) + AMP + Gln-tRNA(Gln) <-> ATP + L-glutamine zwitterion + tRNA(Gln) | intracellular | 6.1.1.18 | BP3226 or MetaCyc_BP3226_MONOMER | -
Asp-tRNA(Asn):L-glutamine amido-ligase (ADP-forming) | H2O + ATP + L-glutamine zwitterion + L-aspartyl-tRNA(Asn) <-> 2 H(+) + ADP + L-glutamate + Asn-tRNA(Asn) + phosphate | intracellular | 6.3.5.6 | BP0371 or BP0372 or BP0373 or BP1874 or BP3426 | -
L-Asparagine:tRNA(Asn) ligase (AMP-forming) | H(+) + diphosphate(3-) + AMP + Asn-tRNA(Asn) <-> L-asparagine zwitterion + ATP + tRNA(Asn) | intracellular | 6.1.1.22 | - | -
L-Aspartate:tRNAAsp ligase (AMP-forming) | ATP + L-aspartate(1-) + tRNA(Asn) <-> diphosphate(3-) + AMP + L-aspartyl-tRNA(Asn) | intracellular | 6.1.1.-, 6.1.1.23 | - | -
L-Aspartate:tRNA(Asp) ligase (AMP-forming) | ATP + L-aspartate(1-) + tRNA(Asp) <-> diphosphate(3-) + AMP + L-aspartyl-tRNA(Asn) | intracellular | 6.1.1.12, 6.1.1.23 | BP0709 or MetaCyc_BP0709_MONOMER | -
L-Isoleucine:tRNA(Ile) ligase (AMP-forming) | H(+) + diphosphate(3-) + AMP + L-isoleucyl-tRNA(Ile) <-> L-isoleucine zwitterion + ATP + tRNA(Ile) | intracellular | 6.1.1.5 | BP1753 or MetaCyc_BP1753_MONOMER | -
L-Histidine:tRNA(His) ligase (AMP-forming) | H(+) + diphosphate(3-) + AMP + L-histidyl-tRNA(His) <-> L-histidine zwitterion + ATP + tRNA(His) | intracellular | 6.1.1.21 | BP2198 or MetaCyc_BP2198_MONOMER | -
L-Phenylalanine:tRNA(Ala) ligase (AMP-forming) | H(+) + diphosphate(3-) + AMP + L-phenylalanyl-tRNA(Phe) <-> ATP + tRNA(Phe) + L-phenylalanine | intracellular | 6.1.1.20 | BP2573 or BP2574 or MetaCyc_BP2573_MONOMER or MetaCyc_BP2574_MONOMER | -
L-Arginine:tRNA(Arg) ligase (AMP-forming) | 2 H(+) + diphosphate(3-) + AMP + Arg-tRNA(Arg) <-> ATP + L-argininium(1+) + tRNA(Arg) | intracellular | 6.1.1.19 | BP0115 or MetaCyc_BP0115_MONOMER | -
glycine:tRNA(Gly) ligase (AMP-forming) | H(+) + diphosphate(3-) + AMP + glycyl-tRNA(Gly) <-> glycine + ATP + tRNA(Gly) | intracellular | 6.1.1.14 | BP0033 or BP0034 or MetaCyc_BP0033_MONOMER or MetaCyc_BP0034_MONOMER | -
L-Serine:tRNA(Ser) ligase (AMP-forming) | H(+) + diphosphate(3-) + AMP + L-seryl-tRNA(Ser) <-> ATP + L-serine + tRNA(Ser) | intracellular | 6.1.1.11 | BP2470 or MetaCyc_BP2470_MONOMER | -
L-serine:tRNASec ligase (AMP-forming) | H(+) + ATP + L-serine + tRNA(Sec) <-> diphosphate(3-) + AMP + L-seryl-tRNA(Sec) | intracellular | 6.1.1.11 | BP2470 or MetaCyc_BP2470_MONOMER | -
L-Valine:tRNAVal ligase (AMP-forming) | H(+) + diphosphate(3-) + AMP + L-valyl-tRNA(Val) <-> L-valine zwitterion + ATP + tRNA(Val) | intracellular | 6.1.1.9 | BP2203 or MetaCyc_BP2203_MONOMER | -
L-Alanine:tRNA(Ala) ligase (AMP-forming) | H(+) + diphosphate(3-) + AMP + Ala-tRNA(Ala) <-> ATP + L-alanine zwitterion + tRNA(Ala) | intracellular | 6.1.1.7 | BP1836 or MetaCyc_BP1836_MONOMER | -
L-Lysine:tRNALys ligase (AMP-forming) | H(+) + ATP + L-lysinium(1+) + MNXM95609 <-> diphosphate(3-) + AMP + L-lysyl-tRNA(Lys) | intracellular | 6.1.1.6 | BP1102 or MetaCyc_BP1102_MONOMER | -
L-Leucine:tRNA(Leu) ligase (AMP-forming) | H(+) + diphosphate(3-) + AMP + Leu-tRNA(Leu) <-> L-leucine zwitterion + ATP + tRNA(Leu) | intracellular | 6.1.1.4 | BP2044 or MetaCyc_BP2044_MONOMER | -
L-Threonine:tRNA(Thr) ligase (AMP-forming) | H(+) + diphosphate(3-) + AMP + L-threonyl-tRNA(Thr) <-> L-threonine zwitterion + ATP + tRNA(Thr) | intracellular | 6.1.1.3 | BP1497 or MetaCyc_BP1497_MONOMER | -
L-Tryptophan -tRNA(Trp) ligase (AMP-forming) | H(+) + diphosphate(3-) + AMP + L-tryptophyl-tRNA(Trp) <-> ATP + tRNA(Trp) + L-tryptophan zwitterion | intracellular | 6.1.1.2 | BP1143 or MetaCyc_BP1143_MONOMER | -
L-Tyrosine:tRNA(Tyr) ligase (AMP-forming) | H(+) + diphosphate(3-) + AMP + L-tyrosyl-tRNA(Tyr) <-> ATP + L-tyrosine zwitterion + tRNA(Tyr) | intracellular | 6.1.1.1 | BP2954 or MetaCyc_BP2954_MONOMER | -
L-proline:tRNA(Pro) ligase (AMP-forming) | H(+) + diphosphate(3-) + AMP + L-prolyl-tRNA(Pro) <-> L-proline + ATP + tRNA(Pro) | intracellular | 6.1.1.15 | BP3348 or MetaCyc_BP3348_MONOMER | -
L-Glutamate:tRNA(Gln) ligase (AMP-forming) | H(+) + ATP + tRNA(Gln) + L-glutamate <-> diphosphate(3-) + AMP + L-glutamyl-tRNA(Glu) | intracellular | 6.1.1.24 | MetaCyc_BP2978_MONOMER | -

Genes: BP0551, BP2978, MetaCyc_BP2978_MONOMER, BP1753, MetaCyc_BP1753_MONOMER, BP2198, MetaCyc_BP2198_MONOMER, BP2573, BP2574, MetaCyc_BP2573_MONOMER, MetaCyc_BP2574_MONOMER, BP0115, MetaCyc_BP0115_MONOMER, BP3226, MetaCyc_BP3226_MONOMER, BP1908, MetaCyc_BP1908_MONOMER, BP0033, BP0034, MetaCyc_BP0033_MONOMER, MetaCyc_BP0034_MONOMER, BP0709, MetaCyc_BP0709_MONOMER, BP2470, MetaCyc_BP2470_MONOMER, BP0180, MetaCyc_BP0180_MONOMER, BP2203, MetaCyc_BP2203_MONOMER, BP1836, MetaCyc_BP1836_MONOMER, BP1102, MetaCyc_BP1102_MONOMER, BP2044, MetaCyc_BP2044_MONOMER, BP1497, MetaCyc_BP1497_MONOMER, BP1143, MetaCyc_BP1143_MONOMER, BP2954, MetaCyc_BP2954_MONOMER, BP3348, MetaCyc_BP3348_MONOMER, BP0371, BP0372, BP0373, BP1874, BP3426, MetaCyc_BP0371_MONOMER, MetaCyc_BP0372_MONOMER, MetaCyc_BP0373_MONOMER

Subsystem: Aminoacyl-tRNA biosynthesis